Benzoate degradation in Prevotella melaninogenica (strain ATCC 25845 / DSM 7089 / JCM 6325 / VPI 2381 / B282)
Subsystem of Path2Models BMID000000141768, a genome-scale metabolic model of Prevotella melaninogenica (strain ATCC 25845 / DSM 7089 / JCM 6325 / VPI 2381 / B282). It holds 6 reactions and 3 genes.
The model assigns no subsystems; reactions are grouped by the KEGG pathway of their KEGG reaction, so a group may be only a fragment of its pathway. Arrows are two-way because the pipeline did not curate directions.

1. (S)-3-Hydroxybutanoyl-CoA hydro-lyase (MNXR1863_i), EC 4.2.1.-, 4.2.1.116, 4.2.1.17, 4.2.1.55
   H2O + crotonoyl-CoA(4-) <=> (S)-3-hydroxybutanoyl-CoA(4-)  (intracellular)
   Genes: MetaCyc_GH7V_2169_MONOMER

2. 2-Carboxy-2,5-dihydro-5-oxofuran-2-acetate lyase (decyclizing) (MNXR3655_i), EC 5.5.1.2
   H(+) + 3-carboxy-cis,cis-muconate(3-) <=> 2-(carboxylatomethyl)-5-oxo-2,5-dihydro-2-furoate(2-)  (intracellular)

3. 4-Carboxymuconolactone carboxy-lyase (MNXR228_i), EC 4.1.1.44
   H(+) + 2-(carboxylatomethyl)-5-oxo-2,5-dihydro-2-furoate(2-) <=> CO(2) + 5-oxo-4,5-dihydro-2-furylacetate  (intracellular)
   Genes: HMPREF0659_RS07150 or MetaCyc_GH7V_1414_MONOMER

4. 4-carboxymethylbut-3-en-4-olide enol-lactonohydrolase (MNXR4008_i), EC 3.1.1.24
   H2O + 5-oxo-4,5-dihydro-2-furylacetate <=> H(+) + 3-oxoadipate  (intracellular)

5. Protocatechuate:oxygen 3,4-oxidoreductase (decyclizing) (MNXR4119_i), EC 1.13.11.3
   2 H(+) + 3-carboxy-cis,cis-muconate(3-) <=> 3,4-dihydroxybenzoate + dioxygen  (intracellular)

6. acetaldehyde:NAD+ oxidoreductase (CoA-acetylating) (MNXR353_i), EC 1.2.1.10
   H(+) + NADH(2-) + acetyl-CoA(4-) <=> CoA + acetaldehyde + NAD(+)  (intracellular)

Genes: HMPREF0659_RS07150, MetaCyc_GH7V_1414_MONOMER, MetaCyc_GH7V_2169_MONOMER